Nicotinate and nicotinamide metabolism in Ligilactobacillus salivarius
Subsystem of Lactobacillus salivarius strain L28 (Tjmoutinho/Lactobacillus), a genome-scale metabolic model of Ligilactobacillus salivarius. It holds 8 reactions and 7 genes.
The model file names no subsystems; reactions are grouped by the subsystem or pathway that their identifiers have in BiGG, VMH, KEGG or MetaCyc, so a group may be only a fragment of its pathway.

reaction | equation | compartment | EC | gene rule | PMID
Nicotinamide amidohydrolase | H2O + Nicotinamide → NH3 + Niacin | cytosol | 3.5.1.19, 3.5.1.4 | 1624__SBML_DOTRSBML_DOT__peg_._1071 | -
Nicotinate D-ribonucleotide:diphosphate phosphoribosyltransferase | PPi + Nicotinate ribonucleotide ⇌ PRPP + Niacin | cytosol | 2.4.2.11 | 1624__SBML_DOTRSBML_DOT__peg_._765 | -
Nicotinate-nucleotide:pyrophosphate phosphoribosyltransferase (carboxylating) | H+ + PRPP + Quinolinate → CO2 + PPi + Nicotinate ribonucleotide | cytosol | 2.4.2.19 | 1624__SBML_DOTRSBML_DOT__peg_._1824 | -
ATP:nicotinamide-nucleotide adenylyltransferase | ATP + Nicotinate ribonucleotide ⇌ PPi + Deamido-NAD | cytosol | 2.7.7.1, 2.7.7.18 | 1624__SBML_DOTRSBML_DOT__peg_._1738 or 1624__SBML_DOTRSBML_DOT__peg_._1738 | -
deamido-NAD+:ammonia ligase (AMP-forming) | ATP + NH3 + Deamido-NAD → NAD + PPi + AMP + 2 H+ | cytosol | 6.3.1.5, 6.3.5.1 | 1624__SBML_DOTRSBML_DOT__peg_._764 | -
ATP:N-ribosylnicotinamide 5'-phosphotransferase | ATP + N-Ribosylnicotinamide ⇌ ADP + H+ + Nicotinamide ribonucleotide | cytosol | 2.7.1.22 | 1624__SBML_DOTRSBML_DOT__peg_._157 | -
ATP:nicotinamide-nucleotide adenylyltransferase | ATP + Nicotinamide ribonucleotide ⇌ NAD + PPi | cytosol | 2.7.7.1, 2.7.7.18 | 1624__SBML_DOTRSBML_DOT__peg_._1738 | -
ATP:NAD+ 2'-phosphotransferase | ATP + NAD ⇌ NADP + ADP + H+ | cytosol | 2.7.1.23 | 1624__SBML_DOTRSBML_DOT__peg_._1829 | -

Genes: 1624__SBML_DOTRSBML_DOT__peg_._1824, 1624__SBML_DOTRSBML_DOT__peg_._1071, 1624__SBML_DOTRSBML_DOT__peg_._1738, 1624__SBML_DOTRSBML_DOT__peg_._765, 1624__SBML_DOTRSBML_DOT__peg_._157, 1624__SBML_DOTRSBML_DOT__peg_._1829, 1624__SBML_DOTRSBML_DOT__peg_._764